One subsystem of Oscillatoria-nigro-viridis (paromita98/RECONSTRUCTION-OF-GENOME-SCALE-METABOLIC-MODEL), a genome-scale metabolic model of an organism or community that the file does not name: 9 reactions and 3 genes.

1. (S)-malate:NAD+ oxidoreductase, EC 1.1.1.37
   NAD + L-Malate <=> H+ + NADH + Oxaloacetate  (cytosol)
   Genes: NC_019729_1_5493174_5493995
   KEGG R00342; MetaNetX MNXR101439

2. acetyl-CoA:oxaloacetate C-acetyltransferase (thioester-hydrolysing), EC 2.3.3.3, 2.3.3.16, 2.3.3.1, 4.1.3.7
   H2O + Acetyl-CoA + Oxaloacetate => H+ + CoA + Citrate  (cytosol)
   Genes: NC_019729_1_2637468_2636383
   KEGG R00351; MetaNetX MNXR96920

3. citrate hydroxymutase, EC 4.2.1.3, 4.2.1.4
   Citrate <=> Isocitrate  (cytosol)
   Genes: NC_019729_1_5505146_5507746
   KEGG R01324; MetaNetX MNXR95384

4. isocitrate hydro-lyase (cis-aconitate-forming), EC 4.2.1.3, 4.2.1.4
   Isocitrate <=> H2O + cis-Aconitate  (cytosol)
   Genes: NC_019729_1_5505146_5507746
   KEGG R01900; MetaNetX MNXR95387

5. citrate hydro-lyase (cis-aconitate-forming), EC 4.2.1.3, 4.2.1.4
   Citrate <=> H2O + cis-Aconitate  (cytosol)
   Genes: NC_019729_1_5505146_5507746
   KEGG R01325; MetaNetX MNXR95386

6. isocitrate hydro-lyase (cis-aconitate-forming), EC 4.2.1.3, 4.2.1.4
   D-threo-Isocitric acid <=> H2O + cis-Aconitate  (cytosol)
   Genes: NC_019729_1_5505146_5507746

7. isocitrate hydro-lyase (cis-aconitate-forming), EC 4.2.1.3, 4.2.1.4
   D-erythro-Isocitric acid <=> H2O + cis-Aconitate  (cytosol)
   Genes: NC_019729_1_5505146_5507746

8. citrate hydroxymutase, EC 4.2.1.3, 4.2.1.4
   Citrate <=> D-threo-Isocitric acid  (cytosol)
   Genes: NC_019729_1_5505146_5507746

9. citrate hydroxymutase, EC 4.2.1.3, 4.2.1.4
   Citrate <=> D-erythro-Isocitric acid  (cytosol)
   Genes: NC_019729_1_5505146_5507746

Subsystem: glyoxylate cycle